One subsystem of 2702.473 (emmamglass/bacterialvaginosis_interactions), a genome-scale metabolic model of Gardnerella vaginalis: 4 reactions and 2 genes.
The model file names no subsystems; reactions are grouped by the subsystem or pathway that their identifiers have in BiGG, VMH, KEGG or MetaCyc, so a group may be only a fragment of its pathway.
Gene identifiers with a prefix, such as gva:HMPREF0424_1019, appear to be sequence matches in KEGG and can belong to other species.

1. O-Phospho-4-hydroxy-L-threonine phospho-lyase (adding water), EC 4.2.3.1
   4-(Phosphonooxy)-threonine + H2O → 4-Hydroxy-L-threonine + Phosphate  (cytosol)
   Genes: gva:HMPREF0424_1019

2. PYRIDOXINE-4-DEHYDROGENASE-RXN, EC 1.1.1.65
   Pyridoxol + NADP ⇌ Pyridoxal + NADPH + H+  (cytosol)
   Genes: gva:HMPREF0424_0214

3. ATP:pyridoxal 5'-phosphotransferase, EC 2.7.1.35
   ATP + Pyridoxal ⇌ ADP + Pyridoxal phosphate + H+  (cytosol)

4. Pyridoxal 5-Phosphate Synthase
   L-Glutamine + Glyceraldehyde3-phosphate + D-Ribulose5-phosphate → Pyridoxal phosphate + 3 H2O + Phosphate + L-Glutamate + H+  (cytosol)

Genes: gva:HMPREF0424_1019, gva:HMPREF0424_0214

Subsystem: Vitamin B6 metabolism